Lysine biosynthesis in Thermotoga naphthophila (strain ATCC BAA-489 / DSM 13996 / JCM 10882 / RKU-10)
Subsystem of Path2Models BMID000000140794, a genome-scale metabolic model of Thermotoga naphthophila (strain ATCC BAA-489 / DSM 13996 / JCM 10882 / RKU-10). It holds 19 reactions and 24 genes.
The model assigns no subsystems; reactions are grouped by the KEGG pathway of their KEGG reaction, so a group may be only a fragment of its pathway. Arrows are two-way because the pipeline did not curate directions.

1. ATP:L-aspartate 4-phosphotransferase (MNXR861_i), EC 2.7.2.4
   ATP + L-aspartate(1-) ⇌ 4-phosphonato-L-aspartic acid(2-) + ADP  (intracellular)
   Genes: Tnap_0327 or Tnap_1291 or MetaCyc_GC5O_1333_MONOMER
   KEGG R00480

2. L-Aspartate-4-semialdehyde:NADP+ oxidoreductase (phosphorylating) (MNXR832_i), EC 1.2.1.11
   H(+) + 4-phosphonato-L-aspartic acid(2-) + NADPH ⇌ L-aspartate 4-semialdehyde + NADP(+) + phosphate  (intracellular)
   Genes: Tnap_1286 or MetaCyc_GC5O_1328_MONOMER
   KEGG R02291

3. L-Homoserine:NAD+ oxidoreductase (MNXR3044_i), EC 1.1.1.3
   H(+) + NADH(2-) + L-aspartate 4-semialdehyde ⇌ L-homoserine zwitterion + NAD(+)  (intracellular)
   Genes: Tnap_0327
   KEGG R01773

4. L-homoserine:NADP+ oxidoreductase (MNXR3045_i), EC 1.1.1.3
   H(+) + L-aspartate 4-semialdehyde + NADPH ⇌ L-homoserine zwitterion + NADP(+)  (intracellular)
   Genes: Tnap_0327 or MetaCyc_GC5O_340_MONOMER
   KEGG R01775

5. 2,3,4,5-Tetrahydrodipicolinate:NADP+ oxidoreductase (MNXR1556_i), EC 1.3.1.26
   H(+) + NADPH + (S)-2,3-dihydrodipicolinate ⇌ (S)-2,3,4,5-tetrahydrodipicolinate(2-) + NADP(+)  (intracellular)
   Genes: Tnap_1289
   KEGG R04199

6. 2,3,4,5-Tetrahydrodipicolinate:NAD+ oxidoreductase (MNXR15595_i), EC 1.3.1.26
   H(+) + NADH(2-) + (S)-2,3-dihydrodipicolinate ⇌ (S)-2,3,4,5-tetrahydrodipicolinate(2-) + NAD(+)  (intracellular)
   Genes: Tnap_1289
   KEGG R04198

7. Succinyl-CoA:2,3,4,5-tetrahydropyridine-2,6-dicarboxylate N-succinyltransferase (MNXR5036_i), EC 2.3.1.117
   H2O + (S)-2,3,4,5-tetrahydrodipicolinate(2-) + succinyl-CoA(5-) ⇌ CoA + L-2-succinylamino-6-oxoheptanedioate(3-)  (intracellular)
   Genes: Tnap_1290
   KEGG R04365

8. N-Succinyl-L-2,6-diaminoheptanedioate:2-oxoglutarate amino-transferase (MNXR32377_i), EC 2.6.1.17
   L-2-succinylamino-6-oxoheptanedioate(3-) + L-glutamate ⇌ N-(3-carboxylatopropionyl)-LL-2,6-diaminopimelate(2-) + 2-oxoglutarate  (intracellular)
   Genes: Tnap_1030
   KEGG R04475

9. acetyl-CoA:2-oxoglutarate C-acetyltransferase (thioester-hydrolysing, carboxymethyl forming) (MNXR2925_i), EC 2.3.3.14, 4.1.3.21
   H2O + 2-oxoglutarate + acetyl-CoA(4-) ⇌ H(+) + (2R)-homocitrate + CoA  (intracellular)
   Genes: MetaCyc_GC5O_345_MONOMER
   KEGG R00271

10. 2-Hydroxybutane-1,2,4-tricarboxylate hydro-lyase (MNXR3441_i), EC 4.2.1.114, 4.2.1.36, 4.2.1.79
   H2O + but-1-ene-1,2,4-tricarboxylate ⇌ (2R)-homocitrate  (intracellular)
   Genes: Tnap_0923 or Tnap_0924
   KEGG R03444

11. N-Succinyl-LL-2,6-diaminoheptanedioate amidohydrolase (MNXR4792_i), EC 3.5.1.18
   succinate(2-) + (2S,6S)-2,6-diaminopimelic acid dizwitterion ⇌ N-(3-carboxylatopropionyl)-LL-2,6-diaminopimelate(2-) + H2O  (intracellular)
   Genes: Tnap_1140
   KEGG R02734

12. R04336 (MNXR15641_i), EC 3.5.99.-
   H(+) + H2O + (S)-2,3,4,5-tetrahydrodipicolinate(2-) ⇌ (S)-2-amino-6-oxopimelate  (intracellular)
   KEGG R04336

13. L-aspartate-4-semialdehyde hydro-lyase [adding pyruvate and cyclizing; (2S,4S)-4-hydroxy-2,3,4,5-tetrahydrodipicolinate-forming] (MNXR61396_i), EC 4.3.3.-, 4.3.3.7
   pyruvate + L-aspartate 4-semialdehyde ⇌ H(+) + H2O + (4S)-4-hydroxy-2,3,4,5-tetrahydro-(2S)-dipicolinate  (intracellular)
   Genes: Tnap_1288 or MetaCyc_GC5O_1330_MONOMER
   KEGG R10147

14. UDP-N-acetylmuramoyl-L-alanyl-D-glutamyl-meso-2,6-diaminoheptanedioate:D-alanyl-D-alanine ligase(ADP-forming) (MNXR5251_i), EC 6.3.2.10, 6.3.2.15
   H(+) + UDP-N-acetylmuramoyl-L-alanyl-D-glutamyl-6-carboxy-L-lysyl-D-alanyl-D-alanine + ADP + phosphate ⇌ UDP-N-acetylmuramoyl-L-alanyl-D-gamma-glutamyl-meso-2,6-diaminoheptanedioate(4-) + ATP + D-alanyl-D-alanine  (intracellular)
   Genes: Tnap_0866 or MetaCyc_GC5O_896_MONOMER
   KEGG R04617

15. UDP-N-acetylmuramoyl-L-alanyl-D-glutamate:(L)-meso-2,6-diaminoheptanedioate gamma-ligase (ADP-forming) (MNXR5186_i), EC 6.3.2.13
   H(+) + UDP-N-acetylmuramoyl-L-alanyl-D-gamma-glutamyl-meso-2,6-diaminoheptanedioate(4-) + ADP + phosphate ⇌ ATP + meso-2,6-diaminopimelic acid dizwitterion + UDP-N-acetylmuramoyl-L-alanyl-D-glutamate(4-)  (intracellular)
   Genes: Tnap_0867 or MetaCyc_GC5O_897_MONOMER
   KEGG R02788

16. LL-2,6-Diaminoheptanedioate 2-epimerase (MNXR1432_i), EC 5.1.1.7
   (2S,6S)-2,6-diaminopimelic acid dizwitterion ⇌ meso-2,6-diaminopimelic acid dizwitterion  (intracellular)
   Genes: Tnap_1287 or MetaCyc_GC5O_1329_MONOMER
   KEGG R02735

17. meso-2,6-diaminoheptanedioate carboxy-lyase (L-lysine-forming) (MNXR1430_i), EC 4.1.1.20
   H(+) + meso-2,6-diaminopimelic acid dizwitterion ⇌ CO(2) + L-lysinium(1+)  (intracellular)
   Genes: Tnap_1292 or MetaCyc_GC5O_1334_MONOMER
   KEGG R00451

18. N6-Acetyl-LL-2,6-diaminoheptanedioate amidohydrolase (MNXR6536_i), EC 3.5.1.47
   acetate + (2S,6S)-2,6-diaminopimelic acid dizwitterion ⇌ N-acetyl-LL-2,6-diaminopimelate(1-) + H2O  (intracellular)
   Genes: Tnap_1293
   KEGG R02733

19. Homoisocitrate hydro-lyase (MNXR2911_i), EC 4.2.1.114, 4.2.1.36
   H2O + but-1-ene-1,2,4-tricarboxylate ⇌ (1R,2S)-homoisocitrate  (intracellular)
   Genes: Tnap_0923 or Tnap_0924
   KEGG R04371